One subsystem of Path2Models BMID000000141732, a genome-scale metabolic model of Pasteurella multocida (strain HN06): 9 reactions and 8 genes.
The model assigns no subsystems; reactions are grouped by the KEGG pathway of their KEGG reaction, so a group may be only a fragment of its pathway. Arrows are two-way because the pipeline did not curate directions.

reaction | equation | compartment | EC | gene rule | PMID
Hydrogen selenide:NADP+ oxidoreductase | 2 H(+) + 3 H2O + 3 NADP(+) + hydrogen selenide <-> 5 H(+) + selenous acid + 3 NADPH | intracellular | 1.8.1.2, 1.8.1.9 | PMCN06_0603 | -
ATP:selenide, water phosphotransferase | H2O + ATP + hydrogen selenide <-> H(+) + selenophosphate + AMP + phosphate | intracellular | 2.7.9.3 | PMCN06_0860 | -
selenophosphate:L-seryl-tRNASec selenium transferase | H(+) + phosphate + L-selenocysteinyl-tRNA(Sec) <-> selenophosphate + L-seryl-tRNA(Sec) | intracellular | 2.9.1.1 | PMCN06_1589 | -
Selenomethionine:tRNAMet ligase (AMP-forming) | diphosphate(3-) + AMP + Sem-tRNA(Met) <-> L-selenomethionine + ATP + tRNA(Met) | intracellular | 6.1.1.10 | PMCN06_0325 | -
5-methyltetrahydropteroyltri-L-glutamate:L-selenohomocysteine Se-methyltransferase | 5 H(+) + L-selenomethionine + tetrahydropteroyltri-L-glutamate(4-) <-> 5 H(+) + selenohomocysteine + 5-methyltetrahydropteroyltri-L-glutamate(4-) | intracellular | 2.1.1.13, 2.1.1.14 | PMCN06_0440 | -
Selenocystathionine L-homocysteine-lyase (deaminating) | 2 H(+) + NH4(+) + pyruvate + selenohomocysteine <-> 2 H(+) + L-selenocystathionine + H2O | intracellular | 4.4.1.8 | PMCN06_0864 or PMCN06_1623 | -
O-phosphorylhomoserine:selenocysteine Se-(3-amino-3-carboxypropyl)transferase | H(+) + O-phosphonato-L-homoserine(2-) + L-selenocysteine zwitterion <-> H(+) + L-selenocystathionine + phosphate | intracellular | 2.5.1.-, 2.5.1.48 | PMCN06_0235 | -
O4-succinyl-L-homoserine:L-selenocysteine Se-(3-amino-3-carboxypropyl)transferase | H(+) + L-selenocystathionine + succinate(2-) <-> L-selenocysteine zwitterion + O-succinyl-L-homoserinate(1-) | intracellular | 2.5.1.48 | PMCN06_0235 | -
methaneselenol:NADP+ oxidoreductase | 2 H2O + 2 NADP(+) + methylselenol <-> 2 H(+) + Methylselenic acid + 2 NADPH | intracellular | 1.8.1.9 | PMCN06_0603 | -

Genes: PMCN06_0603, PMCN06_0860, PMCN06_0325, PMCN06_0235, PMCN06_1589, PMCN06_0864, PMCN06_1623, PMCN06_0440

Subsystem: Selenocompound metabolism